One subsystem of Stanieria-Cyanosphaera (paromita98/RECONSTRUCTION-OF-GENOME-SCALE-METABOLIC-MODEL), a genome-scale metabolic model of Stanieria cyanosphaera: 41 reactions and 1 gene.

reaction | equation | compartment | EC | gene rule | PMID
2,5-dioxopentanoate:NADP+ 5-oxidoreductase | H2O + NADP + 2,5-Dioxopentanoate <=> 2 H+ + 2-Oxoglutarate + NADPH | cytosol | 1.2.1.26 | NC_019748_1_2866264_2867790 | -
Acetaldehyde:NAD+ oxidoreductase | H2O + NAD + Acetaldehyde => 2 H+ + NADH + Acetate | cytosol | 1.2.1.3, 1.1.1.70 | NC_019748_1_2866264_2867790 | -
3-aminopropanal:NAD+ oxidoreductase | 2 H+ + NADH + beta-Alanine <=> H2O + NAD + 3-Aminopropanal | cytosol | 1.2.1.3, 1.1.1.70 | NC_019748_1_2866264_2867790 | -
D-Glyceraldehyde:NAD+ oxidoreductase | H2O + NAD + D-Glyceraldehyde => 2 H+ + NADH + Glycerate | cytosol | 1.2.1.3, 1.1.1.70 | NC_019748_1_2866264_2867790 | -
4-Aminobutyraldehyde:NAD+ oxidoreductase | H2O + NADP + 4-Aminobutanal => 2 H+ + NADPH + GABA | cytosol | 1.2.1.3, 1.1.1.70 | NC_019748_1_2866264_2867790 | -
Tryptamine:oxygen oxidoreductase(deaminating)(flavin-containing) | H2O + O2 + Tryptamine => H2O2 + NH3 + Indoleacetaldehyde | cytosol | 1.4.3.4, 1.4.3.9 | - | -
Indole-3-acetaldehyde:NAD+ oxidoreductase | H2O + NAD + Indoleacetaldehyde <=> 2 H+ + NADH + Indoleacetate | cytosol | 1.2.1.3, 1.1.1.70 | NC_019748_1_2866264_2867790 | -
Tyramine:oxygen oxidoreductase(deaminating)(flavin-containing) | H2O + O2 + Tyramine => H2O2 + NH3 + 4-Hydroxyphenylacetaldehyde | cytosol | 1.4.3.4, 1.4.3.9 | - | -
Aminoacetone:oxygen oxidoreductase(deaminating)(flavin-containing) | H2O + O2 + Aminoacetone => H2O2 + NH3 + 2-Oxopropanal | cytosol | 1.4.3.4, 1.4.3.9 | - | -
4-[(1R)-2-Amino-1-hydroxyethyl]-1,2-benzenediol:oxygen oxidoreductase(deaminating)(flavin-containing) | H2O + O2 + Arterenol => H2O2 + NH3 + 3,4-Dihydroxymandelaldehyde | cytosol | 1.4.3.4, 1.4.3.9 | - | -
3,4-Dihydroxymandelaldehyde:NAD+ oxidoreductase | H2O + NAD + 3,4-Dihydroxymandelaldehyde <=> 2 H+ + NADH + Dihydroxymandelic acid | cytosol | 1.2.1.3, 1.1.1.70 | NC_019748_1_2866264_2867790 | -
4-aminobutanal:NAD+ 1-oxidoreductase | H2O + NAD + 4-Aminobutanal => 2 H+ + NADH + GABA | cytosol | 1.2.1.3, 1.1.1.70 | NC_019748_1_2866264_2867790 | -
Phenethylamine:oxygen oxidoreductase (deaminating) | H2O + O2 + Phenethylamine => H2O2 + NH3 + alpha-Tolualdehyde | cytosol | 1.4.3.4, 1.4.3.9 | - | -
5-Hydroxytryptamine:oxygen oxidoreductase(deaminating)(flavin-containing) | H2O + O2 + Serotonin => H2O2 + NH3 + 5-Hydroxyindoleacetaldehyde | cytosol | 1.4.3.4, 1.4.3.9 | - | -
5-Hydroxyindoleacetaldehyde:NAD+ oxidoreductase | H2O + NAD + 5-Hydroxyindoleacetaldehyde <=> 2 H+ + NADH + 5-Hydroxyindoleacetate | cytosol | 1.2.1.3, 1.1.1.70 | NC_019748_1_2866264_2867790 | -
4-[(1R)-1-Hydroxy-2-(methylamino)ethyl]-1,2-benzenediol:oxygen oxidoreductase(deaminating)(flavin-containing) | H2O + O2 + L-Adrenaline => H2O2 + 3,4-Dihydroxymandelaldehyde + Methanamine | cytosol | 1.4.3.4, 1.4.3.9 | - | -
2-Propyn-1-al:NAD+ oxidoreductase | H2O + NAD + 2-Propyn-1-al <=> 2 H+ + NADH + Propynoate | cytosol | 1.2.1.3, 1.1.1.70 | NC_019748_1_2866264_2867790 | -
D-Glucuronolactone:NAD+ oxidoreductase | 2 H2O + NAD + Glucurone => 3 H+ + NADH + D-Glucarate | cytosol | 1.2.1.3, 1.1.1.70 | NC_019748_1_2866264_2867790 | -
4-Trimethylammoniobutanal:NAD+ 1-oxidoreductase | H2O + NAD + 4-Trimethylammoniobutanal <=> 2 H+ + NADH + gamma-butyrobetaine | cytosol | 1.2.1.47 | NC_019748_1_2866264_2867790 | -
(S)-Methylmalonate semialdehyde:NAD+ oxidoreductase | H2O + NAD + 3-Oxo-2-methylpropanoate <=> 2 H+ + NADH + Methylmalonate | cytosol | 1.2.1.3, 1.1.1.70 | NC_019748_1_2866264_2867790 | -
N-Acetylputrescine:oxygen oxidoreductase(deaminating)(flavin-containing) | H2O + O2 + N-Acetylputrescine => H2O2 + NH3 + N4-Acetylaminobutanal | cytosol | 1.4.3.4, 1.4.3.9 | - | -
N4-Acetylaminobutanal:NAD+ oxidoreductase | H2O + NAD + N4-Acetylaminobutanal <=> 2 H+ + NADH + 4-Acetamidobutanoate | cytosol | 1.2.1.3, 1.1.1.70 | NC_019748_1_2866264_2867790 | -
Imidazole acetaldehyde:NAD+ oxidoreductase | H2O + NAD + Imidazole acetaldehyde <=> 2 H+ + NADH + 4-Imidazoleacetate | cytosol | 1.2.1.3, 1.1.1.70 | NC_019748_1_2866264_2867790 | -
4-(2-Aminoethyl)-1,2-benzenediol:oxygen oxidoreductase(deaminating)(flavin-containing) | H2O + O2 + Dopamine => H2O2 + NH3 + Protocatechuatealdehyde | cytosol | 1.4.3.4, 1.4.3.9 | - | -
3,4-Dihydroxyphenylacetaldehyde:NAD+ oxidoreductase | H2O + NAD + Protocatechuatealdehyde <=> 2 H+ + NADH + Homoprotocatechuate | cytosol | 1.2.1.3, 1.1.1.70 | NC_019748_1_2866264_2867790 | -
3alpha,7alpha-Dihydroxy-5beta-cholestan-26-al:NAD+ oxidoreductase | H2O + NAD + 3alpha,7alpha-Dihydroxy-5beta-cholestan-26-al <=> 2 H+ + NADH + 3alpha,7alpha-Dihydroxy-5beta-cholestanate | cytosol | 1.2.1.3, 1.1.1.70 | NC_019748_1_2866264_2867790 | -
N-Methylhistamine:oxygen oxidoreductase (deaminating) (copper-containing) | H2O + O2 + 3-Methylhistamine => H2O2 + NH3 + Methylimidazoleacetaldehyde | cytosol | 1.4.3.4, 1.4.3.9 | - | -
3-Methoxytyramine:oxygen oxidoreductase (deaminating) (copper-containing) | H2O + O2 + 3-Methoxytyramine => H2O2 + NH3 + 3-Methoxy-4-hydroxyphenylacetaldehyde | cytosol | 1.4.3.4, 1.4.3.9 | - | -
L-Normetanephrine:oxygen oxidoreductase (deaminating) (copper-containing) | H2O + O2 + L-Normetanephrine => H2O2 + NH3 + 3-Methoxy-4-hydroxyphenylglycolaldehyde | cytosol | 1.4.3.4, 1.4.3.9 | - | -
3-Methoxy-4-hydroxyphenylglycolaldehyde:NAD+ oxidoreductase | H2O + NAD + 3-Methoxy-4-hydroxyphenylglycolaldehyde <=> 2 H+ + NADH + Vanillylmandelic acid | cytosol | 1.2.1.3, 1.1.1.70 | NC_019748_1_2866264_2867790 | -
L-Metanephrine:oxygen oxidoreductase (deaminating) (flavin-containing) | H2O + O2 + L-Metanephrine => H2O2 + Methanamine + 3-Methoxy-4-hydroxyphenylglycolaldehyde | cytosol | 1.4.3.4, 1.4.3.9 | - | -
3-Hydroxykynurenamine:oxygen oxidoreductase(deaminating)(flavin-containing) | O2 + 3-Hydroxykynurenamine => H2O2 + NH3 + Quinoline-4,8-diol | cytosol | 1.4.3.4, 1.4.3.9 | - | -
5-Hydroxykynurenamine:oxygen oxidoreductase(deaminating)(flavin-containing) | O2 + 5-Hydroxykynurenamine => H2O2 + NH3 + Quinoline-4,6-diol | cytosol | 1.4.3.4, 1.4.3.9 | - | -
Chloroacetaldehyde:NAD+ oxidoreductase | H2O + NAD + 2-Chloroethanal <=> 2 H+ + NADH + Chloroacetic acid | cytosol | 1.2.1.3, 1.1.1.70 | NC_019748_1_2866264_2867790 | -
Aldehyde:NAD+ oxidoreductase | H2O + NAD + Perillaldehyde <=> 2 H+ + NADH + Perillic acid | cytosol | 1.2.1.3, 1.1.1.70 | NC_019748_1_2866264_2867790 | -
1-octanal dehydrogenase (NAD+) | H2O + NAD + octanal <=> 2 H+ + NADH + octanoate | cytosol | 1.2.1.3, 1.1.1.70 | NC_019748_1_2866264_2867790 | -
fatty aldehyde dehydrogenase | H2O + NAD + 1-Octanal <=> 2 H+ + NADH + octanoate | cytosol | 1.2.1.3, 1.1.1.70 | NC_019748_1_2866264_2867790 | -
didemethylcitalopram:oxygen oxidoreductase(deaminating)(flavin-containing) | H2O + O2 + Didemethylcitalopram => H2O2 + NH3 + Citalopram aldehyde | cytosol | 1.4.3.4, 1.4.3.9 | - | -
Citalopram:oxygen oxidoreductase(deaminating)(flavin-containing) | H2O + O2 + Citalopram => H2O2 + Citalopram aldehyde + (CH3)2NH | cytosol | 1.4.3.4, 1.4.3.9 | - | -
Demethylcitalopram:oxygen oxidoreductase(deaminating)(flavin-containing) | H2O + O2 + Demethylcitalopram => H2O2 + Methanamine + Citalopram aldehyde | cytosol | 1.4.3.4, 1.4.3.9 | - | -
3-Butyn-1-al:NAD+ oxidoreductase | H2O + NAD + 3-Butyn-1-al <=> 2 H+ + NADH + 3-Butynoate | cytosol | 1.2.1.3, 1.1.1.70 | NC_019748_1_2866264_2867790 | -

Subsystem: putrescine degradation III